# Nucleotide metabolism - Neochlamydia sp. S13
KEGG pathway ney01232
Organism: Neochlamydia sp. S13 (Prokaryotes > Bacteria > Chlamydiota > Neochlamydia)
Projected from a reference pathway through KEGG orthologs, so not all of it need apply to this organism.
Class: Pathway map

[Deoxyribonucleotide biosynthesis, ADP/GDP/CDP/UDP => dATP/dGTP/dCTP/dUTP (module M00053, complete in this genome)]
1) ADP => dADP. dADP + Thioredoxin disulfide + H2O <=> Thioredoxin + ADP (R02017, EC 1.17.4.1). Catalysed by ribonucleoside-diphosphate reductase alpha chain: NCS13_1_0223; ribonucleoside-diphosphate reductase beta chain: NCS13_1_0222.
2) dADP <=> dATP. ATP + dADP <=> ADP + dATP (R01137, EC 2.7.4.6). Catalysed by nucleoside-diphosphate kinase: NCS13_1_1991, NCS13_1_1992.
3) New starting compound: GDP => dGDP. dGDP + Thioredoxin disulfide + H2O <=> GDP + Thioredoxin (R02019, EC 1.17.4.1). Catalysed by ribonucleoside-diphosphate reductase alpha chain: NCS13_1_0223; ribonucleoside-diphosphate reductase beta chain: NCS13_1_0222.
4) dGDP <=> dGTP. ATP + dGDP <=> ADP + dGTP (R01857, EC 2.7.4.6). Catalysed by nucleoside-diphosphate kinase: NCS13_1_1991, NCS13_1_1992.
5) New starting compound: CDP => dCDP. dCDP + Thioredoxin disulfide + H2O <=> Thioredoxin + CDP (R02024, EC 1.17.4.1). Catalysed by ribonucleoside-diphosphate reductase alpha chain: NCS13_1_0223; ribonucleoside-diphosphate reductase beta chain: NCS13_1_0222.
6) dCDP <=> dCTP. ATP + dCDP <=> ADP + dCTP (R02326, EC 2.7.4.6). Catalysed by nucleoside-diphosphate kinase: NCS13_1_1991, NCS13_1_1992.
7) New starting compound: UDP <=> dUDP. dUDP + Thioredoxin disulfide + H2O <=> Thioredoxin + UDP (R02018, EC 1.17.4.1). Catalysed by ribonucleoside-diphosphate reductase alpha chain: NCS13_1_0223; ribonucleoside-diphosphate reductase beta chain: NCS13_1_0222.
8) dUDP <=> dUTP. ATP + dUDP <=> ADP + dUTP (R02331, EC 2.7.4.6). Catalysed by nucleoside-diphosphate kinase: NCS13_1_1991, NCS13_1_1992.

[Pyrimidine ribonucleotide biosynthesis, UMP => UDP/UTP,CDP/CTP (module M00052, complete in this genome)]
1) UMP <=> UDP. ATP + UMP <=> ADP + UDP (R00158, EC 2.7.4.22). Catalysed by uridylate kinase: NCS13_1_1858.
2) UDP <=> UTP. ATP + UDP <=> ADP + UTP (R00156, EC 2.7.4.6). Catalysed by nucleoside-diphosphate kinase: NCS13_1_1991, NCS13_1_1992.
3) UTP => CTP. ATP + UTP + Ammonia <=> ADP + Orthophosphate + CTP (R00571, EC 6.3.4.2). Catalysed by CTP synthase: NCS13_1_0856. Alternatively: ATP + UTP + L-Glutamine + H2O <=> ADP + Orthophosphate + CTP + L-Glutamate (R00573, EC 6.3.4.2). Catalysed by CTP synthase: NCS13_1_0856.
4) CTP <=> CDP. ATP + CDP <=> ADP + CTP (R00570, EC 2.7.4.6). Catalysed by nucleoside-diphosphate kinase: NCS13_1_1991, NCS13_1_1992.

[Pyrimidine deoxyribonucleotide biosynthesis, UDP => dTTP (module M00938, partly present)]
1) UDP <=> dUDP. Reaction R02018 (NCS13_1_0223, NCS13_1_0222), as in step 7 of module M00053.
2) dUDP <=> dUTP. Reaction R02331 (NCS13_1_1991, NCS13_1_1992), as in step 8 of module M00053.
3) dUTP => dUMP. dUTP + H2O <=> dUMP + Diphosphate (R02100, EC 3.6.1.23). Catalysed by dUTP diphosphatase: NCS13_1_1492.
4) dUMP => dTMP. Reaction R02101 or R06613. No gene is listed for this step.
5) dTMP => dTDP. ATP + dTMP <=> ADP + dTDP (R02094, EC 2.7.4.9). Catalysed by dTMP kinase: NCS13_1_0797.
6) dTDP <=> dTTP. ATP + dTDP <=> ADP + dTTP (R02093, EC 2.7.4.6). Catalysed by nucleoside-diphosphate kinase: NCS13_1_1991, NCS13_1_1992.

[Adenine ribonucleotide degradation, AMP => Urate (module M00958, partly present)]
1) AMP => IMP. Reaction R00181. No gene is listed for this step.
2) IMP => Inosine. IMP + H2O <=> Inosine + Orthophosphate (R01126, EC 3.1.3.5). Catalysed by 5'/3'-nucleotidase: NCS13_2_0108.
3) From the substrate of step 1: AMP => Adenosine. AMP + H2O <=> Adenosine + Orthophosphate (R00183, EC 3.1.3.5). Catalysed by 5'/3'-nucleotidase: NCS13_2_0108.
4) Adenosine => Inosine. Adenosine + H2O <=> Inosine + Ammonia (R01560, EC 3.5.4.4). Catalysed by adenosine deaminase: NCS13_1_0604; purine-nucleoside/S-methyl-5'-thioadenosine phosphorylase / adenosine deaminase: NCS13_1_1891.
5) Inosine <=> Hypoxanthine. Inosine + Orthophosphate <=> Hypoxanthine + alpha-D-Ribose 1-phosphate (R01863, EC 2.4.2.1). Catalysed by purine-nucleoside/S-methyl-5'-thioadenosine phosphorylase / adenosine deaminase: NCS13_1_1891.
6) Hypoxanthine => Xanthine. Reaction R01768 or R01769. No gene is listed for this step.
7) Xanthine => Urate. Reaction R02103 or R02107. No gene is listed for this step.

[Adenine ribonucleotide biosynthesis, IMP => ADP,ATP (module M00049, partly present)]
1) IMP => N6-(1,2-Dicarboxyethyl)-AMP. GTP + IMP + L-Aspartate <=> GDP + Orthophosphate + N6-(1,2-Dicarboxyethyl)-AMP (R01135, EC 6.3.4.4). Catalysed by adenylosuccinate synthase: NCS13_1_1432.
2) N6-(1,2-Dicarboxyethyl)-AMP => AMP. Reaction R01083. No gene is listed for this step.
3) AMP <=> ADP. ATP + AMP <=> 2 ADP (R00127, EC 2.7.4.3). Catalysed by adenylate kinase: NCS13_1_0998.
4) ADP <=> ATP. ATP + NDP <=> ADP + Nucleoside triphosphate (R00331, EC 2.7.4.6). Catalysed by nucleoside-diphosphate kinase: NCS13_1_1991, NCS13_1_1992.

[Guanine ribonucleotide biosynthesis, IMP => GDP,GTP (module M00050, partly present)]
1) IMP => Xanthosine 5'-phosphate. Reaction R01130. No gene is listed for this step.
2) Xanthosine 5'-phosphate => GMP. Reaction R01230 or R01231. No gene is listed for this step.
3) GMP <=> GDP. ATP + GMP <=> ADP + GDP (R00332, EC 2.7.4.8). Catalysed by guanylate kinase: NCS13_1_0635.
4) GDP <=> GTP. ATP + GDP <=> ADP + GTP (R00330, EC 2.7.4.6). Catalysed by nucleoside-diphosphate kinase: NCS13_1_1991, NCS13_1_1992.

[Guanine ribonucleotide degradation, GMP => Urate (module M00959, partly present)]
1) GMP => Guanosine. GMP + H2O <=> Guanosine + Orthophosphate (R01227, EC 3.1.3.5). Catalysed by 5'/3'-nucleotidase: NCS13_2_0108.
2) Guanosine <=> Guanine. Guanosine + Orthophosphate <=> Guanine + alpha-D-Ribose 1-phosphate (R02147, EC 2.4.2.1). Catalysed by purine-nucleoside/S-methyl-5'-thioadenosine phosphorylase / adenosine deaminase: NCS13_1_1891.
3) Guanine => Xanthine. Reaction R01676. No gene is listed for this step.
4) Xanthine => Urate. Reaction R02103 or R02107. No gene is listed for this step.

[Further reactions]
  AMP => Adenine. AMP + H2O <=> Adenine + D-Ribose 5-phosphate (R00182, EC 3.2.2.4). Catalysed by AMP nucleosidase: NCS13_1_0076.
  dGTP => Deoxyguanosine. dGTP + H2O <=> Deoxyguanosine + Triphosphate (R01856, EC 3.1.5.1). Catalysed by dGTPase: NCS13_1_0663.
  dGMP => Deoxyguanosine. dGMP + H2O <=> Deoxyguanosine + Orthophosphate (R01968, EC 3.1.3.5). Catalysed by 5'/3'-nucleotidase: NCS13_2_0108.
  dGMP <=> dGDP. ATP + dGMP <=> ADP + dGDP (R02090, EC 2.7.4.8). Catalysed by guanylate kinase: NCS13_1_0635.
  UMP => Uridine. UMP + H2O <=> Uridine + Orthophosphate (R00963, EC 3.1.3.5). Catalysed by 5'/3'-nucleotidase: NCS13_2_0108.
  CMP => Cytidine. CMP + H2O <=> Cytidine + Orthophosphate (R00511, EC 3.1.3.5). Catalysed by 5'/3'-nucleotidase: NCS13_2_0108.
  CMP <=> CDP. ATP + CMP <=> ADP + CDP (R00512, EC 2.7.4.25). Catalysed by CMP/dCMP kinase: NCS13_1_1435.
  dUMP => dUDP. ATP + dUMP <=> ADP + dUDP (R02098, EC 2.7.4.9). Catalysed by dTMP kinase: NCS13_1_0797.
  dUMP => Deoxyuridine. dUMP + H2O <=> Deoxyuridine + Orthophosphate (R02102, EC 3.1.3.5). Catalysed by 5'/3'-nucleotidase: NCS13_2_0108.
  dCMP => Deoxycytidine. dCMP + H2O <=> Deoxycytidine + Orthophosphate (R01664, EC 3.1.3.5). Catalysed by 5'/3'-nucleotidase: NCS13_2_0108.
  dCMP <=> dCDP. ATP + dCMP <=> ADP + dCDP (R01665, EC 2.7.4.25). Catalysed by CMP/dCMP kinase: NCS13_1_1435.
  dTMP => Thymidine. dTMP + H2O <=> Thymidine + Orthophosphate (R01569, EC 3.1.3.5). Catalysed by 5'/3'-nucleotidase: NCS13_2_0108.
  dTTP => dTMP. dTTP + H2O <=> dTMP + Diphosphate (R11323, EC 3.6.1.9, 3.6.1.-). Catalysed by nucleoside triphosphate diphosphatase: NCS13_1_0347; nucleoside triphosphate pyrophosphatase: NCS13_1_0576.
  Adenosine <=> Adenine. Adenosine + Orthophosphate <=> Adenine + alpha-D-Ribose 1-phosphate (R01561, EC 2.4.2.1). Catalysed by purine-nucleoside/S-methyl-5'-thioadenosine phosphorylase / adenosine deaminase: NCS13_1_1891.
  Xanthosine 5'-phosphate => Xanthosine. Xanthosine 5'-phosphate + H2O <=> Xanthosine + Orthophosphate (R02719, EC 3.1.3.5). Catalysed by 5'/3'-nucleotidase: NCS13_2_0108.
  ATP => AMP. ATP + H2O <=> AMP + Diphosphate (R00087, EC 3.6.1.9). Catalysed by nucleoside triphosphate diphosphatase: NCS13_1_0347.
  GTP => GMP. GTP + H2O <=> GMP + Diphosphate (R00426, EC 3.6.1.9). Catalysed by nucleoside triphosphate diphosphatase: NCS13_1_0347.
  UTP => UMP. UTP + H2O <=> UMP + Diphosphate (R00662, EC 3.6.1.9, 3.6.1.-). Catalysed by nucleoside triphosphate diphosphatase: NCS13_1_0347; nucleoside triphosphate pyrophosphatase: NCS13_1_0576.
  CTP => CMP. CTP + H2O <=> CMP + Diphosphate (R00515, EC 3.6.1.9, 3.6.1.-). Catalysed by nucleoside triphosphate diphosphatase: NCS13_1_0347; nucleoside triphosphate pyrophosphatase: NCS13_1_0576.
  XTP => Xanthosine 5'-phosphate. XTP + H2O <=> Xanthosine 5'-phosphate + Diphosphate (R02720, EC 3.6.1.66). Catalysed by XTP/dITP diphosphohydrolase: NCS13_1_1801.
  dIDP <=> dITP. ATP + dIDP <=> ADP + dITP (R03530, EC 2.7.4.6). Catalysed by nucleoside-diphosphate kinase: NCS13_1_1991, NCS13_1_1992.
  dITP => 2'-Deoxyinosine 5'-phosphate. dITP + H2O <=> 2'-Deoxyinosine 5'-phosphate + Diphosphate (R03531, EC 3.6.1.66). Catalysed by XTP/dITP diphosphohydrolase: NCS13_1_1801.
  2'-Deoxyinosine 5'-phosphate => Deoxyinosine. 2'-Deoxyinosine 5'-phosphate + H2O <=> Deoxyinosine + Orthophosphate (R12958, EC 3.1.3.5). Catalysed by 5'/3'-nucleotidase: NCS13_2_0108.
  IDP <=> ITP. ATP + IDP <=> ADP + ITP (R00722, EC 2.7.4.6). Catalysed by nucleoside-diphosphate kinase: NCS13_1_1991, NCS13_1_1992.
  dAMP <=> dADP. ATP + dAMP <=> ADP + dADP (R01547, EC 2.7.4.3). Catalysed by adenylate kinase: NCS13_1_0998.
  dAMP => Deoxyadenosine. dAMP + H2O <=> Deoxyadenosine + Orthophosphate (R02088, EC 3.1.3.5). Catalysed by 5'/3'-nucleotidase: NCS13_2_0108.
  Deoxyadenosine => Deoxyinosine. Deoxyadenosine + H2O <=> Deoxyinosine + Ammonia (R02556, EC 3.5.4.4). Catalysed by adenosine deaminase: NCS13_1_0604.

[Modules complete in this genome]
  Pyrimidine ribonucleotide biosynthesis, UMP => UDP/UTP,CDP/CTP (M00052)
  Deoxyribonucleotide biosynthesis, ADP/GDP/CDP/UDP => dATP/dGTP/dCTP/dUTP (M00053)
